One subsystem of Path2Models BMID000000142740, a genome-scale metabolic model of Bacillus thuringiensis serovar thuringiensis str. IS5056: 16 reactions and 13 genes.
The model assigns no subsystems; reactions are grouped by the KEGG pathway of their KEGG reaction, so a group may be only a fragment of its pathway. Arrows are two-way because the pipeline did not curate directions.

reaction | equation | compartment | EC | gene rule | PMID
L-aspartate:oxygen oxidoreductase | H(+) + hydrogen peroxide + Iminoaspartate <-> dioxygen + L-aspartate(1-) | intracellular | 1.4.3.16 | H175_ch4514 | -
L-aspartate:NADP+ oxidoreductase (deaminating) | H(+) + H(+) + Iminoaspartate + NADPH <-> L-aspartate(1-) + NADP(+) | intracellular | 1.4.1.21 | H175_ch4514 | -
L-aspartate:NAD+ oxidoreductase (deaminating) | H(+) + H(+) + NADH(2-) + Iminoaspartate <-> L-aspartate(1-) + NAD(+) | intracellular | 1.4.1.21 | H175_ch4514 | -
deamido-NAD+:ammonia ligase (AMP-forming) | H(+) + diphosphate(3-) + AMP + NAD(+) <-> NH4(+) + ATP + deamido-NAD(2-) | intracellular | 6.3.1.5, 6.3.5.1 | H175_ch1977 | -
ATP:nicotinamide-nucleotide adenylyltransferase | H(+) + nicotinate beta-D-ribonucleotide + ATP <-> diphosphate(3-) + deamido-NAD(2-) | intracellular | 2.7.7.1, 2.7.7.18 | H175_ch4419 | -
Deamido-NAD+:L-glutamine amido-ligase (AMP-forming) | H2O + ATP + deamido-NAD(2-) + L-glutamine zwitterion <-> H(+) + diphosphate(3-) + AMP + NAD(+) + L-glutamate | intracellular | 6.3.1.5, 6.3.5.1 | H175_ch1977 | -
ATP:nicotinamide-nucleotide adenylyltransferase | H(+) + ATP + beta-nicotinamide D-ribonucleotide <-> diphosphate(3-) + NAD(+) | intracellular | 2.7.7.1, 2.7.7.18 | H175_ch4419 | -
ATP:NAD+ 2'-phosphotransferase | H(+) + NADP(+) + ADP <-> ATP + NAD(+) | intracellular | 2.7.1.23 | H175_ch1150 or H175_ch4739 | -
NADPH:NAD+ oxidoreductase | NADPH + NAD(+) <-> NADH(2-) + NADP(+) | intracellular | 1.6.1.1, 1.6.1.2 | H175_ch1150 or H175_ch4739 | -
Nicotinate-nucleotide:pyrophosphate phosphoribosyltransferase (carboxylating) | 2 H(+) + 5-phosphoribosyl diphosphate + quinolinate(2-) <-> diphosphate(3-) + CO(2) + nicotinate beta-D-ribonucleotide | intracellular | 2.4.2.19 | H175_ch4513 | -
Nicotinate D-ribonucleotide phosphohydrolase | nicotinate beta-D-ribonucleotide + H2O <-> beta-D-ribosylnicotinate + phosphate | intracellular | 3.1.3.5 | H175_ch3134 or H175_ch4174 | -
Nicotinate D-ribonucleoside:orthophosphate ribosyltransferase | H(+) + nicotinate + alpha-D-ribose 1-phosphate(2-) <-> beta-D-ribosylnicotinate + phosphate | intracellular | 2.4.2.1 | H175_ch1408 or H175_ch4159 | -
Nicotinate D-ribonucleotide:diphosphate phosphoribosyltransferase | H(+) + nicotinate + 5-phosphoribosyl diphosphate <-> diphosphate(3-) + nicotinate beta-D-ribonucleotide | intracellular | 2.4.2.11 | H175_ch0522 or H175_ch4788 | -
glycerone phosphate:iminosuccinate alkyltransferase (cyclizing) | Iminoaspartate + glycerone phosphate <-> 2 H2O + quinolinate(2-) + phosphate | intracellular | 2.5.1.72 | H175_ch4512 | -
Nicotinamide ribonucleotide phosphohydrolase | H2O + beta-nicotinamide D-ribonucleotide <-> beta-nicotinamide D-riboside + phosphate | intracellular | 3.1.3.5 | H175_ch3134 or H175_ch4174 | -
N-Ribosylnicotinamide:orthophosphate ribosyltransferase | H(+) + nicotinamide + alpha-D-ribose 1-phosphate(2-) <-> beta-nicotinamide D-riboside + phosphate | intracellular | 2.4.2.1 | H175_ch1408 or H175_ch4159 | -

Subsystem: Nicotinate and nicotinamide metabolism